AGORA 1.03 Bacteroides sp. 3_1_40A: Glycerophospholipid metabolism
Organism: Bacteroides sp. 3_1_40A
108 reactions and 15 genes.

1. 1-tetradecanoyl-sn-glycerol 3-phosphate O-acyltransferase (n-C12:0), EC 2.3.1.51
   1-acyl-sn-glycerol 3-phosphate(2-) + Dodecanoyl-ACP (n-C12:0ACP) => acyl carrier protein + 1,2-didodecanoyl-sn-glycerol 3-phosphate  (cytosol)
   Genes: 469593.3.peg.2321

2. 2-methylbutanoyl-CoA[acyl-carrier-protein] transferase
   2-methylbutanoyl-CoA(4-) + acyl carrier protein <=> 2-methylbutanoyl-ACP,2-methylbutyryl-ACP + CoA  (cytosol)
   Genes: 469593.3.peg.3522

3. 14-methyl-hexa-decanoyl-ACP[acyl-carrier-protein] transferase
   14-methyl-hexa-decanoyl-ACP + CoA <=> acyl carrier protein + fa12coa,Anteiso-C17:0 CoA Anteisoheptadecanoyl-CoA  (cytosol)
   Genes: 469593.3.peg.3522

4. 12-methyl-tetra-decanoyl-ACP[acyl-carrier-protein] transferase
   12-methyl-tetra-decanoyl-ACP + CoA <=> acyl carrier protein + fa4coa,Anteiso-C15:0 CoA Anteisopentadecanoyl-CoA  (cytosol)
   Genes: 469593.3.peg.3522

5. 2-methylpropionyl-CoA[acyl-carrier-protein] transferase
   acyl carrier protein + isobutyryl-CoA(4-) <=> 2-methylpropionyl-ACP,isobutyryl-ACP + CoA  (cytosol)
   Genes: 469593.3.peg.3522

6. 14-methyl-pentadecanoyl-ACP[acyl-carrier-protein] transferase
   14-methyl-pentadecanoyl-ACP + CoA <=> acyl carrier protein + fa6coa,Iso-C16:0 CoA Isohexadecanoyl-CoA  (cytosol)
   Genes: 469593.3.peg.3522

7. 15-methyl-hexa-decanoyl-ACP[acyl-carrier-protein] transferase
   15-methyl-hexa-decanoyl-ACP + CoA <=> acyl carrier protein + fa11coa, Iso-C17:0 CoA Isoheptadecanoyl-CoA  (cytosol)
   Genes: 469593.3.peg.3522

8. 13-methyl-tetra-decanoyl-ACP[acyl-carrier-protein] transferase
   13-methyl-tetra-decanoyl-ACP + CoA <=> acyl carrier protein + fa3coa,Iso-C15:0 CoA Isopentadecanoyl-CoA  (cytosol)
   Genes: 469593.3.peg.3522

9. 12-methyl-tridecanoyl-ACP[acyl-carrier-protein] transferase
   12-methyl-tridecanoyl-ACP + CoA <=> acyl carrier protein + fa1coa,Iso-C14:0 CoA Isotetradecanoyl-CoA  (cytosol)
   Genes: 469593.3.peg.3522

10. 3-methylbutanoyl-CoA[acyl-carrier-protein] transferase
   acyl carrier protein + Isovaleryl-CoA <=> 3-methylbutanoyl-ACP,isovaleryl-ACP + CoA  (cytosol)
   Genes: 469593.3.peg.3522

11. hexadecanoyl-ACP[acyl-carrier-protein] transferase
   CoA + Palmitoyl-ACP (n-C16:0ACP) <=> acyl carrier protein + Palmitoyl-CoA (n-C16:0CoA)  (cytosol)
   Genes: 469593.3.peg.3522

12. stearyl-ACP[acyl-carrier-protein] transferase
   CoA + Octadecanoyl-ACP (n-C18:0ACP) <=> acyl carrier protein + Stearoyl-CoA (n-C18:0CoA)  (cytosol)
   Genes: 469593.3.peg.3522

13. tetradecanoyl-ACP[acyl-carrier-protein] transferase
   CoA + Myristoyl-ACP (n-C14:0ACP) <=> acyl carrier protein + Tetradecanoyl-CoA (n-C14:0CoA)  (cytosol)
   Genes: 469593.3.peg.3522

14. myristoyl-1-acylglycerol-3-phosphate O-acyltransferase
   1-tetradecanoyl-sn-glycerol 3-phosphate + Tetradecanoyl-CoA (n-C14:0CoA) => CoA + 1,2-ditetradecanoyl-sn-glycerol 3-phosphate  (cytosol)
   Genes: 469593.3.peg.2321

15. CDP-diacylglycerol synthetase (n-C14:0), EC 2.7.7.41
   CTP + H+ + 1,2-ditetradecanoyl-sn-glycerol 3-phosphate => CDP-1,2-ditetradecanoylglycerol + Diphosphate  (cytosol)
   Genes: 469593.3.peg.4805

16. Phosphatidylserine syntase (n-C14:0)
   CDP-1,2-ditetradecanoylglycerol + L-serine => CMP + H+ + phosphatidylserine (ditetradecanoyl, n-C14:0)  (cytosol)
   Genes: 469593.3.peg.3952

17. Phosphatidylserine decarboxylase (n-C14:0)
   H+ + phosphatidylserine (ditetradecanoyl, n-C14:0) => CO2 + phosphatidylethanolamine (ditetradecanoyl, n-C14:0)  (cytosol)
   Genes: 469593.3.peg.3953

18. stearoyl-1-acylglycerol-3-phosphate O-acyltransferase
   1-octadecanoyl-sn-glycerol 3-phosphate + Stearoyl-CoA (n-C18:0CoA) => CoA + 1,2-dioctadecanoyl-sn-glycerol 3-phosphate  (cytosol)
   Genes: 469593.3.peg.2321

19. CDP-diacylglycerol synthetase (n-C18:0), EC 2.7.7.41
   CTP + H+ + 1,2-dioctadecanoyl-sn-glycerol 3-phosphate => CDP-1,2-dioctadecanoylglycerol + Diphosphate  (cytosol)
   Genes: 469593.3.peg.4805

20. Phosphatidylserine syntase (n-C18:0), EC 2.7.8.8
   CDP-1,2-dioctadecanoylglycerol + L-serine => CMP + H+ + phosphatidylserine (dioctadecanoyl, n-C18:0)  (cytosol)
   Genes: 469593.3.peg.3952

21. Phosphatidylserine decarboxylase (n-C18:0), EC 4.1.1.65
   H+ + phosphatidylserine (dioctadecanoyl, n-C18:0) => CO2 + phosphatidylethanolamine (dioctadecanoyl, n-C18:0)  (cytosol)
   Genes: 469593.3.peg.3953

22. palmitoyl-1-acylglycerol-3-phosphate O-acyltransferase
   1-hexadecanoyl-sn-glycerol 3-phosphate + Palmitoyl-CoA (n-C16:0CoA) => CoA + 1,2-dihexadecanoyl-sn-glycerol 3-phosphate  (cytosol)
   Genes: 469593.3.peg.2321

23. CDP-diacylglycerol synthetase (n-C16:0), EC 2.7.7.41
   CTP + H+ + 1,2-dihexadecanoyl-sn-glycerol 3-phosphate => CDP-1,2-dihexadecanoylglycerol + Diphosphate  (cytosol)
   Genes: 469593.3.peg.4805

24. Phosphatidylserine syntase (n-C16:0), EC 2.7.8.8
   CDP-1,2-dihexadecanoylglycerol + L-serine => CMP + H+ + phosphatidylserine (dihexadecanoyl, n-C16:0)  (cytosol)
   Genes: 469593.3.peg.3952

25. Phosphatidylserine decarboxylase (n-C16:0), EC 4.1.1.65
   H+ + phosphatidylserine (dihexadecanoyl, n-C16:0) => CO2 + phosphatidylethanolamine (dihexadecanoyl, n-C16:0)  (cytosol)
   Genes: 469593.3.peg.3953

26. isotetradecanoyl-1-acylglycerol-3-phosphate O-acyltransferase
   1-isotetradecanoyl-sn-glycerol 3-phosphate (12-methyl-tridecanoyl, iso-C14) + fa1coa,Iso-C14:0 CoA Isotetradecanoyl-CoA => CoA + H+ + 1,2-diisotetradecanoyl-sn-glycerol 3-phosphate (12-methyl-tridecanoyl, iso-C14)  (cytosol)
   Genes: 469593.3.peg.2321

27. isotetradecanoyl-phosphatidate cytidylyltransferase
   CTP + H+ + 1,2-diisotetradecanoyl-sn-glycerol 3-phosphate (12-methyl-tridecanoyl, iso-C14) => CDP-1,2-diisotetradecanoylglycerol (12-methyl-tridecanoyl, iso-C14) + Diphosphate  (cytosol)
   Genes: 469593.3.peg.4805

28. isotetradecanoyl-CDPdiacylglycerol-serine O-phosphatidyltransferase
   CDP-1,2-diisotetradecanoylglycerol (12-methyl-tridecanoyl, iso-C14) + L-serine => CMP + H+ + Phosphatidylserine (12-methyl-tridecanoyl, iso-C14)  (cytosol)
   Genes: 469593.3.peg.3952

29. isotetradecanoyl-phosphatidylserine decarboxylase
   H+ + Phosphatidylserine (12-methyl-tridecanoyl, iso-C14) => CO2 + Phosphatidylethanolamine (12-methyl-tridecanoyl, iso-C14)  (cytosol)
   Genes: 469593.3.peg.3953

30. isopentadecanoyl-1-acylglycerol-3-phosphate O-acyltransferase
   1-isopentadecanoyl-sn-glycerol 3-phosphate (13-methyl-tetradecanoyl, iso-C15) + fa3coa,Iso-C15:0 CoA Isopentadecanoyl-CoA => CoA + H+ + 1,2-diisopentadecanoyl-sn-glycerol 3-phosphate (13-methyl-tetradecanoyl, iso-C15)  (cytosol)
   Genes: 469593.3.peg.2321

31. isopentadecanoyl-phosphatidate cytidylyltransferase
   CTP + H+ + 1,2-diisopentadecanoyl-sn-glycerol 3-phosphate (13-methyl-tetradecanoyl, iso-C15) => CDP-1,2-diisopentadecanoylglycerol (13-methyl-tetradecanoyl, iso-C15) + Diphosphate  (cytosol)
   Genes: 469593.3.peg.4805

32. isopentadecanoyl-CDPdiacylglycerol-serine O-phosphatidyltransferase
   CDP-1,2-diisopentadecanoylglycerol (13-methyl-tetradecanoyl, iso-C15) + L-serine => CMP + H+ + Phosphatidylserine (13-methyl-tetradecanoyl, iso-C15)  (cytosol)
   Genes: 469593.3.peg.3952

33. isopentadecanoyl-phosphatidylserine decarboxylase
   H+ + Phosphatidylserine (13-methyl-tetradecanoyl, iso-C15) => CO2 + Phosphatidylethanolamine (13-methyl-tetradecanoyl, iso-C15)  (cytosol)
   Genes: 469593.3.peg.3953

34. isoheptadecanoyl-1-acylglycerol-3-phosphate O-acyltransferase
   1-isoheptadecanoyl-sn-glycerol 3-phosphate (15-methyl-hexadecanoyl, iso-C17) + fa11coa, Iso-C17:0 CoA Isoheptadecanoyl-CoA => CoA + 1,2-diisoheptadecanoyl-sn-glycerol 3-phosphate (15-methyl-hexadecanoyl, iso-C17)  (cytosol)
   Genes: 469593.3.peg.2321

35. isoheptadecanoyl-phosphatidate cytidylyltransferase
   CTP + H+ + 1,2-diisoheptadecanoyl-sn-glycerol 3-phosphate (15-methyl-hexadecanoyl, iso-C17) => CDP-1,2-diisoheptadecanoylglycerol (15-methyl-hexadecanoyl, iso-C17) + Diphosphate  (cytosol)
   Genes: 469593.3.peg.4805

36. isoheptadecanoyl-CDPdiacylglycerol-serine O-phosphatidyltransferase
   CDP-1,2-diisoheptadecanoylglycerol (15-methyl-hexadecanoyl, iso-C17) + L-serine => CMP + H+ + Phosphatidylserine (15-methyl-hexadecanoyl, iso-C17)  (cytosol)
   Genes: 469593.3.peg.3952

37. isoheptadecanoyl-phosphatidylserine decarboxylase
   H+ + Phosphatidylserine (15-methyl-hexadecanoyl, iso-C17) => CO2 + Phosphatidylethanolamine (15-methyl-hexadecanoyl, iso-C17)  (cytosol)
   Genes: 469593.3.peg.3953

38. isohexadecanoyl-1-acylglycerol-3-phosphate O-acyltransferase
   1-isohexadecanoyl-sn-glycerol 3-phosphate (14-methyl-pentadecanoyl, iso-C16) + fa6coa,Iso-C16:0 CoA Isohexadecanoyl-CoA => CoA + H+ + 1,2-diisohexadecanoyl-sn-glycerol 3-phosphate (14-methyl-pentadecanoyl, iso-C16)  (cytosol)
   Genes: 469593.3.peg.2321

39. isohexadecanoyl-phosphatidate cytidylyltransferase
   CTP + H+ + 1,2-diisohexadecanoyl-sn-glycerol 3-phosphate (14-methyl-pentadecanoyl, iso-C16) => CDP-1,2-diisohexadecanoylglycerol (14-methyl-pentadecanoyl, iso-C16) + Diphosphate  (cytosol)
   Genes: 469593.3.peg.4805

40. isohexadecanoyl-CDPdiacylglycerol-serine O-phosphatidyltransferase
   CDP-1,2-diisohexadecanoylglycerol (14-methyl-pentadecanoyl, iso-C16) + L-serine => CMP + H+ + Phosphatidylserine (14-methyl-pentadecanoyl, iso-C16)  (cytosol)
   Genes: 469593.3.peg.3952

41. isohexadecanoyl-phosphatidylserine decarboxylase
   H+ + Phosphatidylserine (14-methyl-pentadecanoyl, iso-C16) => CO2 + Phosphatidylethanolamine (14-methyl-pentadecanoyl, iso-C16)  (cytosol)
   Genes: 469593.3.peg.3953

42. anteisopentadecanoyl-1-acylglycerol-3-phosphate O-acyltransferase
   1-anteisopentadecanoyl-sn-glycerol 3-phosphate (12-methyl-tetradecanoyl, anteiso-C15) + fa4coa,Anteiso-C15:0 CoA Anteisopentadecanoyl-CoA => CoA + H+ + 1,2-dianteisopentadecanoyl-sn-glycerol 3-phosphate (12-methyl-tetradecanoyl, anteiso-C15)  (cytosol)
   Genes: 469593.3.peg.2321

43. anteisopentadecanoyl-phosphatidate cytidylyltransferase
   CTP + H+ + 1,2-dianteisopentadecanoyl-sn-glycerol 3-phosphate (12-methyl-tetradecanoyl, anteiso-C15) => CDP-1,2-dianteisopentadecanoylglycerol (12-methyl-tetradecanoyl, anteiso-C15) + Diphosphate  (cytosol)
   Genes: 469593.3.peg.4805

44. anteisopentadecanoyl-CDPdiacylglycerol-serine O-phosphatidyltransferase
   CDP-1,2-dianteisopentadecanoylglycerol (12-methyl-tetradecanoyl, anteiso-C15) + L-serine => CMP + H+ + Phosphatidylserine (12-methyl-tetradecanoyl, anteiso-C15)  (cytosol)
   Genes: 469593.3.peg.3952

45. anteisopentadecanoyl-phosphatidylserine decarboxylase
   H+ + Phosphatidylserine (12-methyl-tetradecanoyl, anteiso-C15) => CO2 + Phosphatidylethanolamine (12-methyl-tetradecanoyl, anteiso-C15)  (cytosol)
   Genes: 469593.3.peg.3953

46. anteisoheptadecanoyl-1-acylglycerol-3-phosphate O-acyltransferase
   1-anteisoheptadecanoyl-sn-glycerol 3-phosphate (14-methyl-hexadecanoyl, anteiso-C17) + fa12coa,Anteiso-C17:0 CoA Anteisoheptadecanoyl-CoA => CoA + 1,2-dianteisoheptadecanoyl-sn-glycerol 3-phosphate (14-methyl-hexadecanoyl, anteiso-C17)  (cytosol)
   Genes: 469593.3.peg.2321

47. anteisoheptadecanoyl-phosphatidate cytidylyltransferase
   CTP + H+ + 1,2-dianteisoheptadecanoyl-sn-glycerol 3-phosphate (14-methyl-hexadecanoyl, anteiso-C17) => CDP-1,2-dianteisoheptadecanoylglycerol (14-methyl-hexadecanoyl, anteiso-C17) + Diphosphate  (cytosol)
   Genes: 469593.3.peg.4805

48. anteisoheptadecanoyl-CDPdiacylglycerol-serine O-phosphatidyltransferase
   CDP-1,2-dianteisoheptadecanoylglycerol (14-methyl-hexadecanoyl, anteiso-C17) + L-serine => CMP + H+ + Phosphatidylserine (14-methyl-hexadecanoyl, anteiso-C17)  (cytosol)
   Genes: 469593.3.peg.3952

49. anteisoheptadecanoyl-phosphatidylserine decarboxylase
   H+ + Phosphatidylserine (14-methyl-hexadecanoyl, anteiso-C17) => CO2 + Phosphatidylethanolamine (14-methyl-hexadecanoyl, anteiso-C17)  (cytosol)
   Genes: 469593.3.peg.3953

50. CDP-diacylglycerol synthetase (n-C12:0), EC 2.7.7.41
   CTP + H+ + 1,2-didodecanoyl-sn-glycerol 3-phosphate => CDP-1,2-didodecanoylglycerol + Diphosphate  (cytosol)
   Genes: 469593.3.peg.4805

51. Phosphatidylserine syntase (n-C12:0), EC 2.7.8.8
   CDP-1,2-didodecanoylglycerol + L-serine => CMP + H+ + phosphatidylserine (didodecanoyl, n-C12:0)  (cytosol)
   Genes: 469593.3.peg.3952

52. Phosphatidylserine decarboxylase (n-C12:0), EC 4.1.1.65
   H+ + phosphatidylserine (didodecanoyl, n-C12:0) => CO2 + phosphatidylethanolamine (didodecanoyl, n-C12:0)  (cytosol)
   Genes: 469593.3.peg.3953

53. 1-tetradecanoyl-sn-glycerol 3-phosphate O-acyltransferase (n-C14:0), EC 2.3.1.51
   1-tetradecanoyl-sn-glycerol 3-phosphate + Myristoyl-ACP (n-C14:0ACP) => acyl carrier protein + 1,2-ditetradecanoyl-sn-glycerol 3-phosphate  (cytosol)
   Genes: 469593.3.peg.2321

54. 1-tetradec-7-enoyl-sn-glycerol 3-phosphate O-acyltransferase (n-C14:1), EC 2.3.1.51
   1-tetradec-7-enoyl-sn-glycerol 3-phosphate + cis-tetradec-7-enoyl-[acyl-carrier protein] (n-C14:1) => acyl carrier protein + 1,2-ditetradec-7-enoyl-sn-glycerol 3-phosphate  (cytosol)
   Genes: 469593.3.peg.2321

55. CDP-diacylglycerol synthetase (n-C14:1), EC 2.7.7.41
   CTP + H+ + 1,2-ditetradec-7-enoyl-sn-glycerol 3-phosphate => CDP-1,2-ditetradec-7-enoylglycerol + Diphosphate  (cytosol)
   Genes: 469593.3.peg.4805

56. Phosphatidylserine syntase (n-C14:1)
   CDP-1,2-ditetradec-7-enoylglycerol + L-serine => CMP + H+ + phosphatidylserine (ditetradec-7-enoyl, n-C14:1)  (cytosol)
   Genes: 469593.3.peg.3952

57. Phosphatidylserine decarboxylase (n-C14:1)
   H+ + phosphatidylserine (ditetradec-7-enoyl, n-C14:1) => CO2 + phosphatidylethanolamine (ditetradec-7-enoyl, n-C14:1)  (cytosol)
   Genes: 469593.3.peg.3953

58. 1-hexadecanoyl-sn-glycerol 3-phosphate O-acyltransferase (n-C16:0), EC 2.3.1.51
   1-hexadecanoyl-sn-glycerol 3-phosphate + Palmitoyl-ACP (n-C16:0ACP) => acyl carrier protein + 1,2-dihexadecanoyl-sn-glycerol 3-phosphate  (cytosol)
   Genes: 469593.3.peg.2321

59. 1-hexadec-7-enoyl-sn-glycerol 3-phosphate O-acyltransferase (n-C16:1), EC 2.3.1.51
   1-hexadec-9-enoyl-sn-glycerol 3-phosphate + cis-hexadec-9-enoyl-[acyl-carrier protein] (n-C16:1) => acyl carrier protein + 1,2-dihexadec-9-enoyl-sn-glycerol 3-phosphate  (cytosol)
   Genes: 469593.3.peg.2321

60. CDP-diacylglycerol synthetase (n-C16:1), EC 2.7.7.41
   CTP + H+ + 1,2-dihexadec-9-enoyl-sn-glycerol 3-phosphate => CDP-1,2-dihexadec-9-enoylglycerol + Diphosphate  (cytosol)
   Genes: 469593.3.peg.4805

61. Phosphatidylserine syntase (n-C16:1), EC 2.7.8.8
   CDP-1,2-dihexadec-9-enoylglycerol + L-serine => CMP + H+ + phosphatidylserine (dihexadec-9-enoyl, n-C16:1)  (cytosol)
   Genes: 469593.3.peg.3952

62. Phosphatidylserine decarboxylase (n-C16:1), EC 4.1.1.65
   H+ + phosphatidylserine (dihexadec-9-enoyl, n-C16:1) => CO2 + phosphatidylethanolamine (dihexadec-9enoyl, n-C16:1)  (cytosol)
   Genes: 469593.3.peg.3953

63. 1-octadecanoyl-sn-glycerol 3-phosphate O-acyltransferase (n-C18:0), EC 2.3.1.51
   1-octadecanoyl-sn-glycerol 3-phosphate + Octadecanoyl-ACP (n-C18:0ACP) => acyl carrier protein + 1,2-dioctadecanoyl-sn-glycerol 3-phosphate  (cytosol)
   Genes: 469593.3.peg.2321

64. 1-octadec-7-enoyl-sn-glycerol 3-phosphate O-acyltransferase (n-C18:1), EC 2.3.1.51
   1-octadec-11-enoyl-sn-glycerol 3-phosphate + cis-octadec-11-enoyl-[acyl-carrier protein] (n-C18:1) => acyl carrier protein + 1,2-dioctadec-11-enoyl-sn-glycerol 3-phosphate  (cytosol)
   Genes: 469593.3.peg.2321

65. CDP-diacylglycerol synthetase (n-C18:1), EC 2.7.7.41
   CTP + H+ + 1,2-dioctadec-11-enoyl-sn-glycerol 3-phosphate => CDP-1,2-dioctadec-11-enoylglycerol + Diphosphate  (cytosol)
   Genes: 469593.3.peg.4805

66. Phosphatidylserine syntase (n-C18:1), EC 2.7.8.8
   CDP-1,2-dioctadec-11-enoylglycerol + L-serine => CMP + H+ + phosphatidylserine (dioctadec-11-enoyl, n-C18:1)  (cytosol)
   Genes: 469593.3.peg.3952

67. Phosphatidylserine decarboxylase (n-C18:1), EC 4.1.1.65
   H+ + phosphatidylserine (dioctadec-11-enoyl, n-C18:1) => CO2 + phosphatidylethanolamine (dioctadec-11-enoyl, n-C18:1)  (cytosol)
   Genes: 469593.3.peg.3953

68. diacylglycerol kinase (n-C12:0)
   1,2-Diacyl-sn-glycerol (didodecanoyl, n-C12:0) + ATP => ADP + H+ + 1,2-didodecanoyl-sn-glycerol 3-phosphate  (cytosol)
   Genes: 469593.3.peg.4038

69. diacylglycerol kinase (n-C14:0)
   1,2-Diacyl-sn-glycerol (ditetradecanoyl, n-C14:0) + ATP => ADP + H+ + 1,2-ditetradecanoyl-sn-glycerol 3-phosphate  (cytosol)
   Genes: 469593.3.peg.4038

70. diacylglycerol kinase (n-C14:1)
   1,2-Diacyl-sn-glycerol (ditetradec-7-enoyl, n-C14:1) + ATP => ADP + H+ + 1,2-ditetradec-7-enoyl-sn-glycerol 3-phosphate  (cytosol)
   Genes: 469593.3.peg.4038

71. diacylglycerol kinase (n-C16:0), EC 2.7.1.107
   1,2-Diacyl-sn-glycerol (dihexadecanoyl, n-C16:0) + ATP => ADP + H+ + 1,2-dihexadecanoyl-sn-glycerol 3-phosphate  (cytosol)
   Genes: 469593.3.peg.4038

72. diacylglycerol kinase (n-C16:1)
   1,2-Diacyl-sn-glycerol (dihexadec-9-enoyl, n-C16:1) + ATP => ADP + H+ + 1,2-dihexadec-9-enoyl-sn-glycerol 3-phosphate  (cytosol)
   Genes: 469593.3.peg.4038

73. diacylglycerol kinase (n-C18:0)
   1,2-Diacyl-sn-glycerol (dioctadecanoyl, n-C18:0) + ATP => ADP + H+ + 1,2-dioctadecanoyl-sn-glycerol 3-phosphate  (cytosol)
   Genes: 469593.3.peg.4038

74. diacylglycerol kinase (n-C18:1)
   1,2-Diacyl-sn-glycerol (dioctadec-11-enoyl, n-C18:1) + ATP => ADP + H+ + 1,2-dioctadec-11-enoyl-sn-glycerol 3-phosphate  (cytosol)
   Genes: 469593.3.peg.4038

75. Glycerophosphodiester Phosphodiesterase (Glycerophosphocholine), EC 3.1.4.2, 3.1.4.46
   sn-Glycero-3-phosphocholine + H2O => Choline + Glycerol 3-phosphate + H+  (cytosol)
   Genes: 469593.3.peg.143 or 469593.3.peg.2142 or 469593.3.peg.772

76. Glycerol-3-Phosphate Dehydrogenase (NAD), EC 1.1.1.8, 1.1.1.94
   Glycerol 3-phosphate + NAD+ <=> Dihydroxyacetone phosphate + H+ + NADH  (cytosol)
   Genes: 469593.3.peg.3416

77. Alkaline Phosphatase, EC 3.1.3, 3.1.3.1, 3.1.3.2
   Dihydroxyacetone phosphate + H2O => glycerone + phosphate  (cytosol)
   Genes: 469593.3.peg.3149 or 469593.3.peg.494

78. glycerol-3-phosphate dehydrogenase (NADP), EC 1.1.1.94
   Glycerol 3-phosphate + NADP+ <=> Dihydroxyacetone phosphate + H+ + NADPH  (cytosol)
   Genes: 469593.3.peg.3416

79. Glycerophosphodiester phosphodiesterase (Glycerophosphoethanolamine), EC 3.1.4.2, 3.1.4.46
   sn-Glycero-3-phosphoethanolamine + H2O => Ethanolamine + Glycerol 3-phosphate + H+  (cytosol)
   Genes: 469593.3.peg.143 or 469593.3.peg.2142 or 469593.3.peg.772

80. Glycerophosphodiester phosphodiesterase (Glycerophosphoglycerol), EC 3.1.4.46
   Glycerophosphoglycerol + H2O => Glycerol 3-phosphate + Glycerol + H+  (cytosol)
   Genes: 469593.3.peg.143 or 469593.3.peg.2142 or 469593.3.peg.772

81. myristoyl-cardiolipin synthase
   2 Phosphatidylglycerol (ditetradecanoyl, n-C14:0) <=> cardiolipin (tetratetradecanoyl, n-C14:0) + Glycerol  (cytosol)
   Genes: 469593.3.peg.3910 or 469593.3.peg.4788

82. palmitoyl-cardiolipin synthase
   2 Phosphatidylglycerol (dihexadecanoyl, n-C16:0) <=> cardiolipin (tetrahexadecanoyl, n-C16:0) + Glycerol  (cytosol)
   Genes: 469593.3.peg.3910 or 469593.3.peg.4788

83. stearoyl-cardiolipin synthase
   2 Phosphatidylglycerol (dioctadecanoyl, n-C18:0) <=> cardiolipin (tetraoctadecanoyl, n-C18:0) + Glycerol  (cytosol)
   Genes: 469593.3.peg.3910 or 469593.3.peg.4788

84. anteisopentadecanoyl-cardiolipin synthase
   2 Phosphatidylglycerol (12-methyl-tetradecanoyl, anteiso-C15) <=> cardiolipin (12-methyl-tetradecanoyl, anteiso-C15) + Glycerol  (cytosol)
   Genes: 469593.3.peg.3910 or 469593.3.peg.4788

85. anteisoheptadecanoyl-cardiolipin synthase
   2 Phosphatidylglycerol (14-methyl-hexadecanoyl, anteiso-C17) <=> cardiolipin (14-methyl-hexadecanoyl, anteiso-C17) + Glycerol  (cytosol)
   Genes: 469593.3.peg.3910 or 469593.3.peg.4788

86. isotetradecanoyl-cardiolipin synthase
   2 Phosphatidylglycerol (12-methyltridecanoyl, iso-C14) <=> cardiolipin (12-methyl-tridecanoyl, iso-C14) + Glycerol  (cytosol)
   Genes: 469593.3.peg.3910 or 469593.3.peg.4788

87. isopentadecanoyl-cardiolipin synthase
   2 Phosphatidylglycerol (13-methyltetradecanoyl, iso-C15) <=> cardiolipin (13-methyl-tetradecanoyl, iso-C15) + Glycerol  (cytosol)
   Genes: 469593.3.peg.3910 or 469593.3.peg.4788

88. isohexadecanoyl-cardiolipin synthase
   2 Phosphatidylglycerol (14-methylpentadecanoyl, iso-C16) <=> cardiolipin (14-methyl-pentadecanoyl, iso-C16) + Glycerol  (cytosol)
   Genes: 469593.3.peg.3910 or 469593.3.peg.4788

89. isoheptadecanoyl-cardiolipin synthase
   2 Phosphatidylglycerol (15-methyl-hexadecanoyl, iso-C17) <=> cardiolipin (15-methyl-hexadecanoyl, iso-C17) + Glycerol  (cytosol)
   Genes: 469593.3.peg.3910 or 469593.3.peg.4788

90. anteisoheptadecanoyl-Diacylglycerol kinase
   1,2-Dianteisoheptadecanoyl-sn-glycerol + ATP => ADP + H+ + 1,2-dianteisoheptadecanoyl-sn-glycerol 3-phosphate (14-methyl-hexadecanoyl, anteiso-C17)  (cytosol)
   Genes: 469593.3.peg.4038

91. anteisopentadecanoyl-Diacylglycerol kinase
   1,2-Dianteisopentadecanoyl-sn-glycerol + ATP => ADP + H+ + 1,2-dianteisopentadecanoyl-sn-glycerol 3-phosphate (12-methyl-tetradecanoyl, anteiso-C15)  (cytosol)
   Genes: 469593.3.peg.4038

92. isoheptadecanoyl-Diacylglycerol kinase
   1,2-Diisoheptadecanoyl-sn-glycerol + ATP => ADP + H+ + 1,2-diisoheptadecanoyl-sn-glycerol 3-phosphate (15-methyl-hexadecanoyl, iso-C17)  (cytosol)
   Genes: 469593.3.peg.4038

93. isohexadecanoyl-Diacylglycerol kinase
   1,2-Diisohexadecanoyl-sn-glycerol + ATP => ADP + H+ + 1,2-diisohexadecanoyl-sn-glycerol 3-phosphate (14-methyl-pentadecanoyl, iso-C16)  (cytosol)
   Genes: 469593.3.peg.4038

94. isopentadecanoyl-Diacylglycerol kinase
   1,2-Diisopentadecanoyl-sn-glycerol + ATP => ADP + H+ + 1,2-diisopentadecanoyl-sn-glycerol 3-phosphate (13-methyl-tetradecanoyl, iso-C15)  (cytosol)
   Genes: 469593.3.peg.4038

95. isotetradecanoyl-Diacylglycerol kinase
   1,2-Diisotetradecanoyl-sn-glycerol + ATP => ADP + H+ + 1,2-diisotetradecanoyl-sn-glycerol 3-phosphate (12-methyl-tridecanoyl, iso-C14)  (cytosol)
   Genes: 469593.3.peg.4038

96. phosphatidylglycerol phosphate phosphatase (n-C14:0), EC 3.1.3.27
   H2O + Phosphatidylglycerophosphate (didodecanoyl, n-C12:0) => Phosphatidylglycerol (didodecanoyl, n-C12:0) + phosphate  (cytosol)
   Genes: 469593.3.peg.1187

97. phosphatidylglycerol phosphate phosphatase (n-C14:0)
   H2O + Phosphatidylglycerophosphate (ditetradecanoyl, n-C14:0) => Phosphatidylglycerol (ditetradecanoyl, n-C14:0) + phosphate  (cytosol)
   Genes: 469593.3.peg.1187

98. phosphatidylglycerol phosphate phosphatase (n-C14:1)
   H2O + Phosphatidylglycerophosphate (ditetradec-7-enoyl, n-C14:1) => Phosphatidylglycerol (ditetradec-7-enoyl, n-C14:1) + phosphate  (cytosol)
   Genes: 469593.3.peg.1187

99. phosphatidylglycerol phosphate phosphatase (n-C16:0), EC 3.1.3.27
   H2O + Phosphatidylglycerophosphate (dihexadecanoyl, n-C16:0) => Phosphatidylglycerol (dihexadecanoyl, n-C16:0) + phosphate  (cytosol)
   Genes: 469593.3.peg.1187

100. phosphatidylglycerol phosphate phosphatase (n-C16:1), EC 3.1.3.27
   H2O + Phosphatidylglycerophosphate (dihexadec-9-enoyl, n-C16:1) => Phosphatidylglycerol (dihexadec-9-enoyl, n-C16:1) + phosphate  (cytosol)
   Genes: 469593.3.peg.1187

101. phosphatidylglycerol phosphate phosphatase (n-C18:0), EC 3.1.3.27
   H2O + Phosphatidylglycerophosphate (dioctadecanoyl, n-C18:0) => Phosphatidylglycerol (dioctadecanoyl, n-C18:0) + phosphate  (cytosol)
   Genes: 469593.3.peg.1187

102. phosphatidylglycerol phosphate phosphatase (n-C18:1), EC 3.1.3.27
   H2O + Phosphatidylglycerophosphate (dioctadec-11-enoyl, n-C18:1) => Phosphatidylglycerol (dioctadec-11-enoyl, n-C18:1) + phosphate  (cytosol)
   Genes: 469593.3.peg.1187

103. anteisopentadecanoyl-Phosphatidylglycerophosphate phosphohydrolase
   H2O + Phosphatidylglycerophosphate (12-methyl-tetradecanoyl, anteiso-C15) => Phosphatidylglycerol (12-methyl-tetradecanoyl, anteiso-C15) + phosphate  (cytosol)
   Genes: 469593.3.peg.1187

104. anteisoheptadecanoyl-Phosphatidylglycerophosphate phosphohydrolase
   H2O + Phosphatidylglycerophosphate (14-methyl-hexadecanoyl, anteiso-C17) => Phosphatidylglycerol (14-methyl-hexadecanoyl, anteiso-C17) + phosphate  (cytosol)
   Genes: 469593.3.peg.1187

105. isotetradecanoyl-Phosphatidylglycerophosphate phosphohydrolase
   H2O + Phosphatidylglycerophosphate (12-methyltridecanoyl, iso-C14) => Phosphatidylglycerol (12-methyltridecanoyl, iso-C14) + phosphate  (cytosol)
   Genes: 469593.3.peg.1187

106. isopentadecanoyl-Phosphatidylglycerophosphate phosphohydrolase
   H2O + Phosphatidylglycerophosphate (13-methyltetradecanoyl, iso-C15) => Phosphatidylglycerol (13-methyltetradecanoyl, iso-C15) + phosphate  (cytosol)
   Genes: 469593.3.peg.1187

107. isohexadecanoyl-Phosphatidylglycerophosphate phosphohydrolase
   H2O + Phosphatidylglycerophosphate (14-methylpentadecanoyl, iso-C16) => Phosphatidylglycerol (14-methylpentadecanoyl, iso-C16) + phosphate  (cytosol)
   Genes: 469593.3.peg.1187

108. isoheptadecanoyl-Phosphatidylglycerophosphate phosphohydrolase
   H2O + Phosphatidylglycerophosphate (15-methyl-hexadecanoyl, iso-C17) => Phosphatidylglycerol (15-methyl-hexadecanoyl, iso-C17) + phosphate  (cytosol)
   Genes: 469593.3.peg.1187

Genes: 469593.3.peg.3522, 469593.3.peg.2321, 469593.3.peg.3149, 469593.3.peg.494, 469593.3.peg.3910, 469593.3.peg.4788, 469593.3.peg.4038, 469593.3.peg.4805, 469593.3.peg.3416, 469593.3.peg.143, 469593.3.peg.2142, 469593.3.peg.772, 469593.3.peg.1187, 469593.3.peg.3953, 469593.3.peg.3952